Model Exported from COBRA Toolbox (emilpaulitz/PCM): 2-Oxocarboxylic acid metabolism
Organism: Arabidopsis thaliana
39 reactions and 90 genes.

reaction | equation | compartment | EC | gene rule | PMID
ATP:L-aspartate 4-phosphotransferase | Adenosine 5-triphosphate + Aspartate → Adenosine 5-diphosphate + Aspartyl-4-phosphate | chloroplast | 2.7.2.4 | LOC113271586 or LOC113281164 or LOC113283419 or LOC113356609 or lcl_NC_039360.1_prot_XP_026455569.1_2739 or lcl_NC_039360.1_prot_XP_026455570.1_2740 or lcl_NC_039361.1_prot_XP_026377271.1_4350 or lcl_NC_039361.1_prot_XP_026377272.1_4349 or lcl_NC_039362.1_prot_XP_026388448.1_4503 | -
ATP:N-acetyl-L-glutamate 5-phosphotransferase | Adenosine 5-triphosphate + H+, proton + N-Acetyl-L-glutamate ⇌ Adenosine 5-diphosphate + N-Acetyl-L-glutamate 5-phosphate | chloroplast | 2.7.2.8 | LOC113297237 | -
N-acetyl-L-glutamate-5-semialdehyde:NADP+ 5-oxidoreductase (phosphrylating) | NADP+ + Orthophosphate + H+, proton + N-Acetyl-L-glutamate 5-semialdehyde ⇌ NADPH + N-Acetyl-L-glutamate 5-phosphate | chloroplast | 1.2.1.38 | LOC113349748 | -
L-Aspartate-4-semialdehyde:NADP+ oxidoreductase (phosphorylating) | NADP+ + Orthophosphate + Aspartate 4-semialdehyde ⇌ NADPH + H+, proton + Aspartyl-4-phosphate | chloroplast | 1.2.1.11 | LOC113286742 | -
oxalosuccinate carboxy-lyase (2-oxoglutarate-forming) | Oxalosuccinate ⇌ CO2, carbon dioxide + alpha-Ketoglutarate, 2-Oxoglutarate + 2 H+, proton | chloroplast | 1.1.1.42 | LOC113300069 or LOC113318220 or lcl_NC_039364.1_prot_XP_026405005.1_6689 or lcl_NC_039364.1_prot_XP_026405006.1_6690 or lcl_NC_039367.1_prot_XP_026422142.1_2510 | -
L-alanine:2-oxoglutarate aminotransferase | alpha-Ketoglutarate, 2-Oxoglutarate + L-Alanine ⇌ Pyruvate + Glutamate | chloroplast | 2.6.1.2 | lcl_NC_039358.1_prot_XP_026391928.1_1939 or lcl_NC_039363.1_prot_XP_026393471.1_3457 or lcl_NC_039367.1_prot_XP_026422391.1_2557 | -
pyruvate:2-oxobutanoate acetaldehydetransferase (decarboxylating) | Pyruvate + 2 H+, proton + 2-Oxobutanoate → CO2, carbon dioxide + (S)-2-Aceto-2-hydroxybutanoate | chloroplast | 2.2.1.6 | LOC113276638 or LOC113281531 | -
(S)-2-Aceto-2-hydroxybutanoate:NADP+ oxidoreductase (isomerizing) | (S)-2-Aceto-2-hydroxybutanoate ⇌ (R)-3-Hydroxy-3-methyl-2-oxopentanoate | chloroplast | 1.1.1.86 | LOC113297034 or LOC113302249 or lcl_NC_039364.1_prot_XP_026401210.1_1627 or lcl_NC_039365.1_prot_XP_026406922.1_3007 | -
(R)-2,3-Dihydroxy-3-methylpentanoate:NADP+ oxidoreductase (isomerizing) | NADP+ + (R)-2,3-Dihydroxy-3-methylpentanoate ⇌ NADPH + H+, proton + (R)-3-Hydroxy-3-methyl-2-oxopentanoate | chloroplast | 1.1.1.86 | LOC113297034 or LOC113302249 or lcl_NC_039364.1_prot_XP_026401210.1_1627 or lcl_NC_039365.1_prot_XP_026406922.1_3007 | -
Isocitrate:NADP+ oxidoreductase | NADP+ + 2 H+, proton + Isocitrate ⇌ NADPH + Oxalosuccinate | chloroplast | 1.1.1.42 | LOC113300069 or LOC113318220 or lcl_NC_039364.1_prot_XP_026405005.1_6689 or lcl_NC_039364.1_prot_XP_026405006.1_6690 or lcl_NC_039367.1_prot_XP_026422142.1_2510 | -
L-Isoleucine:2-oxoglutarate aminotransferase | alpha-Ketoglutarate, 2-Oxoglutarate + H+, proton + L-Isoleucine ⇌ Glutamate + (S)-3-Methyl-2-oxopentanoic acid | chloroplast | 2.6.1.42 | LOC113283407 or LOC113356601 | -
L-Aspartate:2-oxoglutarate aminotransferase | alpha-Ketoglutarate, 2-Oxoglutarate + Aspartate ⇌ Glutamate + Oxaloacetate | chloroplast | 2.6.1.1 | LOC113282685 or LOC113355938 or lcl_NC_039360.1_prot_XP_026454710.1_1541 or lcl_NC_039360.1_prot_XP_026454711.1_1542 or lcl_NC_039362.1_prot_XP_026387514.1_3215 or lcl_NC_039362.1_prot_XP_026387515.1_3216 | -
L-Phenylalanine:2-oxoglutarate aminotransferase | alpha-Ketoglutarate, 2-Oxoglutarate + Phenylalanine ⇌ Glutamate + Phenylpyruvate | chloroplast | 2.6.1.1, 2.6.1.9 | lcl_NC_039360.1_prot_XP_026454710.1_1541 or lcl_NC_039360.1_prot_XP_026454711.1_1542 or lcl_NC_039362.1_prot_XP_026387514.1_3215 or lcl_NC_039362.1_prot_XP_026387515.1_3216 | -
L-Leucine:2-oxoglutarate aminotransferase | alpha-Ketoglutarate, 2-Oxoglutarate + L-Leucine ⇌ Glutamate + 4-Methyl-2-oxopentanoate | chloroplast | 2.6.1.42 | LOC113283407 or LOC113356601 | -
L-Valine:2-oxoglutarate aminotransferase | alpha-Ketoglutarate, 2-Oxoglutarate + L-Valine ⇌ Glutamate + 3-Methyl-2-oxobutanoate | chloroplast | 2.6.1.42 | LOC113283407 or LOC113356601 | -
N2-Acetyl-L-ornithine:L-glutamate N-acetyltransferase | Glutamate + H+, proton + N-Acetylornithine → L-Ornithine + N-Acetyl-L-glutamate | chloroplast | 2.3.1.35 | LOC113314286 | -
acetyl-CoA:L-glutamate N-acetyltransferase | [FA0705] CoA 2:0 [Acetyl coenzyme A] + Glutamate + H+, proton ⇌ CoA + N-Acetyl-L-glutamate | chloroplast | 2.3.1.1 | AT2G37500 or NAGS2 or NAGS1 | -
N2-Acetyl-L-ornithine:2-oxoglutarate aminotransferase | alpha-Ketoglutarate, 2-Oxoglutarate + H+, proton + N-Acetylornithine ⇌ Glutamate + N-Acetyl-L-glutamate 5-semialdehyde | chloroplast | 2.6.1.11 | LOC113283107 or LOC113296864 or LOC113306843 | -
acetyl-CoA:3-methyl-2-oxobutanoate C-acetyltransferase (thioester-hydrolysing, carboxymethyl-forming); | H2O, water + [FA0705] CoA 2:0 [Acetyl coenzyme A] + 3-Methyl-2-oxobutanoate → CoA + H+, proton + alpha-Isopropylmalate | chloroplast | 2.3.3.13 | LOC113284052 or LOC113316014 or lcl_NC_039358.1_prot_XP_026420036.1_6758 or lcl_NC_039362.1_prot_XP_026389234.1_5766 | -
2-Isopropylmalate hydro-lyase | 2 H+, proton + alpha-Isopropylmalate ⇌ H2O, water + 2-Isopropylmaleate | chloroplast | 4.2.1.33 | AT2G43090 and lcl_NC_039367.1_prot_XP_026422615.1_3049 | -
acetyl-CoA:oxaloacetate C-acetyltransferase (thioester-hydrolysing) | H2O, water + [FA0705] CoA 2:0 [Acetyl coenzyme A] + Oxaloacetate → CoA + H+, proton + Citrate | chloroplast | 2.3.3.1, 2.3.3.3, 2.3.3.5, 2.3.3.16 | lcl_NC_039366.1_prot_XP_026413402.1_2971 or lcl_NC_039366.1_prot_XP_026413403.1_2972 or lcl_NC_039366.1_prot_XP_026413404.1_2973 or lcl_NC_039368.1_prot_XP_026425189.1_1867 or lcl_NC_039368.1_prot_XP_026425190.1_1868 or lcl_NC_039368.1_prot_XP_026425191.1_1869 | -
3-Isopropylmalate hydro-lyase | 2 H+, proton + (2R,3S)-3-Isopropylmalate ⇌ H2O, water + 2-Isopropylmaleate | chloroplast | 4.2.1.33 | AT2G43090 and lcl_NC_039367.1_prot_XP_026422615.1_3049 | -
citrate hydro-lyase (cis-aconitate-forming) | Citrate ⇌ H2O, water + cis-Aconitate | chloroplast | 4.2.1.3 | LOC113287928 or LOC113304963 or LOC113318393 or LOC113348578 or lcl_NC_039358.1_prot_XP_026396780.1_2706 or lcl_NC_039358.1_prot_XP_026409869.1_4852 or lcl_NC_039359.1_prot_XP_026448192.1_3561 or lcl_NC_039363.1_prot_XP_026392598.1_2278 or lcl_NC_039363.1_prot_XP_026393960.1_4131 or lcl_NC_039367.1_prot_XP_026422333.1_1301 | -
isocitrate hydro-lyase (cis-aconitate-forming) | Isocitrate ⇌ H2O, water + cis-Aconitate | chloroplast | 4.2.1.3 | LOC113287928 or LOC113304963 or LOC113318393 or LOC113348578 or lcl_NC_039358.1_prot_XP_026396780.1_2706 or lcl_NC_039358.1_prot_XP_026409869.1_4852 or lcl_NC_039359.1_prot_XP_026448192.1_3561 or lcl_NC_039363.1_prot_XP_026392598.1_2278 or lcl_NC_039363.1_prot_XP_026393960.1_4131 or lcl_NC_039367.1_prot_XP_026422333.1_1301 | -
(R)-2,3-Dihydroxy-3-methylbutanoate hydro-lyase | (R)-2,3-dihydroxy-3-methylbutanoate ⇌ H2O, water + 3-Methyl-2-oxobutanoate | chloroplast | 4.2.1.9 | LOC113283060 or LOC113296815 or lcl_NC_039362.1_prot_XP_026387996.1_3904 or lcl_NC_039364.1_prot_XP_026400949.1_1293 | -
2-methylmaleate hydratase; | H2O, water + 2-Methylmaleate → D-erythro-3-Methylmalate | chloroplast | 4.2.1.35 | GRMZM5G840002_T02.CDS or GRMZM2G370852_T03.CDS or GRMZM2G010044_T01.CDS or GRMZM2G370852_T01.CDS or GRMZM5G840002_T03.CDS or GRMZM5G840002_T01.CDS | -
(2R,3S)-3-methylmalate:NAD+ oxidoreductase | NADH + CO2, carbon dioxide + 2 H+, proton + 2-Oxobutanoate ⇌ NAD+ + D-erythro-3-Methylmalate | chloroplast | 1.1.1.85 | IMD1 or IMD3 or IMD2 | -
rxn05109 | H2O, water + Pyruvate + [FA0705] CoA 2:0 [Acetyl coenzyme A] + H+, proton → CoA + (R)-2-Methylmalate | chloroplast | 2.3.3.21 | unknown gene | -
(R)-2-methylmalate hydro-lyase (2-methylmaleate-forming) | (R)-2-Methylmalate → H2O, water + 2-Methylmaleate | chloroplast | 4.2.1.35 | GRMZM5G840002_T02.CDS or GRMZM2G010044_T03.CDS or GRMZM2G370852_T01.CDS or GRMZM2G010044_T02.CDS or GRMZM2G370852_T03.CDS or GRMZM2G010044_T01.CDS or GRMZM2G010044_T04.CDS or GRMZM5G840002_T03.CDS or GRMZM5G840002_T01.CDS | -
N2-acetyl-L-ornithine amidohydrolase | H2O, water + N-Acetylornithine → Acetate + L-Ornithine + H+, proton | chloroplast | 3.5.1.14, 3.5.1.16 | Potri.001G143200 or Potri.003G091100 | -
(2R,3S)-3-isopropylmalate:NAD+ oxidoreductase | NAD+ + H+, proton + (2R,3S)-3-Isopropylmalate → NADH + (2S)-2-Isopropyl-3-oxosuccinate | chloroplast | 1.1.1.85 | LOC113275641 or LOC113278329 or LOC113290268 or lcl_NC_039362.1_prot_XP_026382421.1_2067 | -
2-Oxo-4-methyl-3-carboxypentanoate decarboxylation | (2S)-2-Isopropyl-3-oxosuccinate → CO2, carbon dioxide + H+, proton + 4-Methyl-2-oxopentanoate | chloroplast | 1.1.1.85 | LOC113275641 or LOC113278329 or LOC113290268 or lcl_NC_039362.1_prot_XP_026382421.1_2067 | -
(R)-2,3-Dihydroxy-3-methylbutanoate:NADP+ oxidoreductase (isomerizing) | NADP+ + (R)-2,3-dihydroxy-3-methylbutanoate ⇌ NADPH + H+, proton + 3-Hydroxy-3-methyl-2-oxobutanoic acid | chloroplast | 1.1.1.86 | LOC113297034 or LOC113302249 or lcl_NC_039364.1_prot_XP_026401210.1_1627 or lcl_NC_039365.1_prot_XP_026406922.1_3007 | -
Isocitrate:NADP+ oxidoreductase (decarboxylating) | NADP+ + Isocitrate ⇌ NADPH + CO2, carbon dioxide + alpha-Ketoglutarate, 2-Oxoglutarate | chloroplast | 1.1.1.42 | LOC113300069 or LOC113318220 or lcl_NC_039364.1_prot_XP_026405005.1_6689 or lcl_NC_039364.1_prot_XP_026405006.1_6690 or lcl_NC_039367.1_prot_XP_026422142.1_2510 | -
2-oxoglutarate:NAD+ 2-oxidoreductase (CoA-succinylating); | NAD+ + CoA + alpha-Ketoglutarate, 2-Oxoglutarate → NADH + CO2, carbon dioxide + Succinyl-CoA | chloroplast | 1.2.1.105 | GRMZM2G152958_T02.CDS or GRMZM2G152958_T01.CDS or GRMZM2G145595_T02.CDS or GRMZM2G145595_T01.CDS or GRMZM2G073774_T01.CDS | -
citrate hydroxymutase | Citrate ⇌ Isocitrate | chloroplast | 4.2.1.3 | LOC113287928 or LOC113304963 or LOC113318393 or LOC113348578 or lcl_NC_039358.1_prot_XP_026396780.1_2706 or lcl_NC_039358.1_prot_XP_026409869.1_4852 or lcl_NC_039359.1_prot_XP_026448192.1_3561 or lcl_NC_039363.1_prot_XP_026392598.1_2278 or lcl_NC_039363.1_prot_XP_026393960.1_4131 or lcl_NC_039367.1_prot_XP_026422333.1_1301 | -
(2R,3S)-3-isopropylmalate hydro-lyase (2-isopropylmaleate-forming) | (2R,3S)-3-Isopropylmalate ⇌ alpha-Isopropylmalate | chloroplast | 4.2.1.33 | AT2G43090 and lcl_NC_039367.1_prot_XP_026422615.1_3049 | -
(R)-2,3-Dihydroxy-3-methylpentanoate hydro-lyase | (R)-2,3-Dihydroxy-3-methylpentanoate → H2O, water + (S)-3-Methyl-2-oxopentanoic acid | chloroplast | 4.2.1.9 | LOC113283060 or LOC113296815 or lcl_NC_039362.1_prot_XP_026387996.1_3904 or lcl_NC_039364.1_prot_XP_026400949.1_1293 | -
(2R,3S)-3-isopropylmalate:NAD+ oxidoreductase | NAD+ + (2R,3S)-3-Isopropylmalate → NADH + CO2, carbon dioxide + 4-Methyl-2-oxopentanoate | chloroplast | 1.1.1.85 | LOC113275641 or LOC113278329 or LOC113290268 or lcl_NC_039362.1_prot_XP_026382421.1_2067 | -